# beta-Alanine metabolism - Bordetella bronchiseptica RB50
KEGG pathway bbr00410
Organism: Bordetella bronchiseptica RB50 (Prokaryotes > Bacteria > Betaproteobacteria > Bordetella)
The steps and any description are KEGG's general ones. This genome's genes are matched to them by orthology.
Class: Metabolism > Metabolism of other amino acids

Reactions:
  Propenoyl-CoA <=> 3-Hydroxypropionyl-CoA. 3-Hydroxypropionyl-CoA <=> Propenoyl-CoA + H2O (R03045, EC 4.2.1.17). Catalysed by enoyl-CoA hydratase: BB4614; 3-hydroxyacyl-CoA dehydrogenase / enoyl-CoA hydratase / 3-hydroxybutyryl-CoA epimerase: BB1794.
  3-Oxopropanoate => Acetyl-CoA. 3-Oxopropanoate + CoA + NAD+ <=> Acetyl-CoA + CO2 + NADH + H+ (R00705, EC 1.2.1.18, 1.2.1.27). Catalysed by malonate-semialdehyde dehydrogenase (acetylating) / methylmalonate-semialdehyde dehydrogenase: mmsA (BB0868), BB2936, BB3732.
  3-Oxopropanoate => Acetyl-CoA. 3-Oxopropanoate + CoA + NADP+ <=> Acetyl-CoA + CO2 + NADPH + H+ (R00706, EC 1.2.1.18). Catalysed by malonate-semialdehyde dehydrogenase (acetylating) / methylmalonate-semialdehyde dehydrogenase: mmsA, BB2936, BB3732.
  3-Oxopropanoate <=> beta-Alanine. L-Alanine + 3-Oxopropanoate <=> Pyruvate + beta-Alanine (R00907, EC 2.6.1.18). Catalysed by beta-alanine--pyruvate transaminase: BB0869.
  beta-Alanine <=> 3-Oxopropanoate. beta-Alanine + 2-Oxoglutarate <=> 3-Oxopropanoate + L-Glutamate (R00908, EC 2.6.1.19). Catalysed by 4-aminobutyrate aminotransferase: goaG (BB1807); 4-aminobutyrate aminotransferase / (S)-3-amino-2-methylpropionate transaminase / 5-aminovalerate transaminase: BB1880.
  beta-Alanine => Pantothenate. ATP + (R)-Pantoate + beta-Alanine <=> AMP + Diphosphate + Pantothenate (R02473, EC 6.3.2.1). Catalysed by pantoate--beta-alanine ligase: panC (BB4438).
  L-Aspartate => beta-Alanine. L-Aspartate <=> beta-Alanine + CO2 (R00489, EC 4.1.1.11, 4.1.1.15). Catalysed by aspartate 1-decarboxylase: panD (BB3211); glutamate decarboxylase: BB2658.
  Malonyl-CoA => Acetyl-CoA. Malonyl-CoA <=> Acetyl-CoA + CO2 (R00233, EC 4.1.1.9). Catalysed by malonyl-CoA decarboxylase: BB3361.
  5,6-Dihydrouracil <=> 3-Ureidopropionate. 5,6-Dihydrouracil + H2O <=> 3-Ureidopropionate (R02269, EC 3.5.2.2). Catalysed by dihydropyrimidinase: BB1343.
  3-Ureidopropionate <=> beta-Alanine. 3-Ureidopropionate + H2O <=> beta-Alanine + CO2 + Ammonia (R00905, EC 3.5.1.6). Catalysed by beta-ureidopropionase / N-carbamoyl-L-amino-acid hydrolase: amaB (BB0693), BB1530, BB1877, amaB (BB2432), amaB (BB2648), BB4730.
  3-Aminopropanal => beta-Alanine. 3-Aminopropanal + NAD+ + H2O <=> beta-Alanine + NADH + H+ (R00904, EC 1.2.1.3). Catalysed by aldehyde dehydrogenase (NAD+): BB0651, BB0744, BB4965.
  4-Aminobutyraldehyde => 4-Aminobutanoate. 4-Aminobutyraldehyde + NAD+ + H2O <=> 4-Aminobutanoate + NADH + H+ (R02549, EC 1.2.1.3). Catalysed by aldehyde dehydrogenase (NAD+): BB0651, BB0744, BB4965.

Compounds on the reference map, across all species:
Acetyl-CoA; L-Aspartate; Malonyl-CoA; beta-Alanine; Propanoyl-CoA; Uracil; L-Histidine; 3-Oxopropanoate; Spermidine; 4-Aminobutanoate; Malonate; Carnosine; 5,6-Dihydrouracil; 4-Aminobutyraldehyde; Spermine; Propynoate; Pantothenate; Propenoyl-CoA; 1,3-Diaminopropane; 3-Hydroxypropanoate; N-Acetyl-beta-alanine; beta-Alanyl-N(pi)-methyl-L-histidine; beta-Alanyl-CoA; 3-Ureidopropionate; D-4'-Phosphopantothenate; Quinolinate; beta-Alanyl-L-arginine; beta-Alanyl-L-lysine; 3-Aminopropanal; 3-Hydroxypropionyl-CoA; beta-Nitropropanoate; 3-Aminopropiononitrile

Related pathways:
  Fatty acid biosynthesis; Pyrimidine metabolism; Alanine, aspartate and glutamate metabolism; Arginine and proline metabolism; Cyanoamino acid metabolism; Propanoate metabolism; Pantothenate and CoA biosynthesis
